KBase model GCF_000260965.1: Vitamin B6 metabolism
Organism: Methylophaga frappieri
8 reactions and 7 genes.
The model file names no subsystems; reactions are grouped by the subsystem or pathway that their identifiers have in BiGG, VMH, KEGG or MetaCyc, so a group may be only a fragment of its pathway.

1. pyridoxine 5'-phosphate synthase (rxn04070_c0), EC 2.6.99.2
   1-deoxy-D-xylulose5-phosphate + 3-Amino-2-oxopropyl phosphate => 2 H2O + Phosphate + H+ + Pyridoxine phosphate  (cytosol)
   Genes: Q7C_RS02000

2. Pyridoxine 5-phosphate:oxygen oxidoreductase (deaminating) (rxn00209_c0), EC 1.4.3.5
   O2 + Pyridoxine phosphate => Pyridoxal phosphate + H2O2  (cytosol)
   Genes: Q7C_RS09770

3. D-erythrose 4-phosphate:NAD+ oxidoreductase (rxn01331_c0), EC 1.2.1.72
   H2O + NAD + D-Erythrose4-phosphate => NADH + 2 H+ + 4-Phosphoerythronate  (cytosol)
   Genes: Q7C_RS10320 and Q7C_RS10120

4. Pyridoxamine-5'-phosphate:oxygen oxidoreductase (deaminating) (rxn00208_c0), EC 1.4.3.5
   H2O + O2 + Pyridoxamine phosphate => NH3 + Pyridoxal phosphate + H2O2  (cytosol)
   Genes: Q7C_RS09770

5. NAD-dependent threonine 4-phosphate dehydrogenase (rxn03951_c0), EC 1.1.1.262
   NAD + 4-(Phosphonooxy)-threonine <=> NADH + H+ + 2-Amino-3-oxo-4-phosphonooxybutyrate  (cytosol)
   Genes: Q7C_RS12015

6. O-Phospho-4-hydroxy-L-threonine phospho-lyase (adding water) (rxn03446_c0), EC 4.2.3.1
   H2O + 4-(Phosphonooxy)-threonine => Phosphate + 4-Hydroxy-L-threonine  (cytosol)
   Genes: Q7C_RS06400

7. O-Phospho-4-hydroxy-L-threonine:2-oxoglutarate aminotransferase (rxn03445_c0), EC 2.6.1.52
   2-Oxoglutarate + 4-(Phosphonooxy)-threonine <=> L-Glutamate + 2-Oxo-3-hydroxy-4-phosphobutanoate  (cytosol)
   Genes: Q7C_RS00620

8. Pyridoxal 5-phosphate synthase (rxn05144_c0)
   L-Glutamine + Glyceraldehyde3-phosphate + D-Ribulose5-phosphate => 3 H2O + Phosphate + Pyridoxal phosphate + L-Glutamate + H+  (cytosol)